Pathway: Cyanoamino acid metabolism - Escherichia coli O83:H1 NRG 857C (AIEC)
KEGG pathway eln00460
Organism: Escherichia coli O83:H1 NRG 857C (AIEC) (Prokaryotes > Bacteria > Enterobacteria > Escherichia)
Projected from a reference pathway through KEGG orthologs, so not all of it need apply to this organism.
Class: Metabolism > Metabolism of other amino acids

## Reactions
* L-Aspartate => L-Asparagine. ATP + L-Aspartate + Ammonia <=> AMP + Diphosphate + L-Asparagine (R00483, EC 6.3.1.1). Catalysed by aspartate--ammonia ligase: NRG857_18645.
* L-Asparagine => L-Aspartate. L-Asparagine + H2O <=> L-Aspartate + Ammonia (R00485, EC 3.5.1.1). Catalysed by L-asparaginase: ansA (NRG857_08850), ansB (NRG857_14525); L-asparaginase / beta-aspartyl-peptidase: NRG857_03715.
* 3-Cyano-L-alanine => gamma-Glutamyl-beta-cyanoalanine. 3-Cyano-L-alanine + L-Glutamate <=> gamma-Glutamyl-beta-cyanoalanine + H2O (R03970, EC 2.3.2.2). Catalysed by gamma-glutamyltranspeptidase / glutathione hydrolase: ggt (NRG857_17090).
* 3-Aminopropiononitrile => gamma-Glutamyl-beta-aminopropiononitrile. 3-Aminopropiononitrile + L-Glutamate <=> gamma-Glutamyl-beta-aminopropiononitrile + H2O (R03971, EC 2.3.2.2). Catalysed by gamma-glutamyltranspeptidase / glutathione hydrolase: ggt.
* Dhurrin => (S)-4-Hydroxymandelonitrile. Dhurrin + H2O <=> (S)-4-Hydroxymandelonitrile + beta-D-Glucose (R10035, EC 3.2.1.21). Catalysed by beta-glucosidase: NRG857_10820.
* Glycine <=> L-Serine. 5,10-Methylenetetrahydrofolate + Glycine + H2O <=> Tetrahydrofolate + L-Serine (R00945, EC 2.1.2.1). Catalysed by glycine hydroxymethyltransferase: glyA (NRG857_12665).
* Prunasin => Mandelonitrile. Prunasin + H2O <=> Mandelonitrile + D-Glucose (R02558, EC 3.2.1.21). Catalysed by beta-glucosidase: NRG857_10820.
* Amygdalin => Prunasin. Prunasin + D-Glucose <=> Amygdalin + H2O (R02985, EC 3.2.1.21). Catalysed by beta-glucosidase: NRG857_10820.
* Lotaustralin => (2R)-2-Hydroxy-2-methylbutanenitrile. Lotaustralin + H2O <=> (2R)-2-Hydroxy-2-methylbutanenitrile + beta-D-Glucose (R10039, EC 3.2.1.21). Catalysed by beta-glucosidase: NRG857_10820.
* Linamarin => Acetone cyanohydrin. Linamarin + H2O <=> Acetone cyanohydrin + beta-D-Glucose (R10040, EC 3.2.1.21). Catalysed by beta-glucosidase: NRG857_10820.
